A KEGG organism pathway
Organism: Synechococcus sp. LTW-R (Prokaryotes > Bacteria > Cyanobacteriota > Synechococcus)
Derived from the reference map by orthology, which does not show that the pathway is active here.
Only part of this genome's gene assignments is listed here.

[Reactions]
- UDP-alpha-D-galactose <=> UDP-glucose. UDP-glucose <=> UDP-alpha-D-galactose (R00291, EC 5.1.3.2). Catalysed by UDP-glucose 4-epimerase: galE (H0O22_09630).

Name of this pathway: Galactose metabolism - Synechococcus sp. LTW-R
KEGG pathway sylt00052
Class: Metabolism > Carbohydrate metabolism
